SRR9220156.asm1 (Gibbons-Lab/2021_microbiome_course_data): Lysine metabolism
Organism: an organism or community that the file does not name
11 reactions and 11 genes.
The model file names no subsystems; reactions are grouped by the subsystem or pathway that their identifiers have in BiGG, VMH, KEGG or MetaCyc, so a group may be only a fragment of its pathway.

1. 5-aminopentanoate:2-oxoglutarate aminotransferase, EC 2.6.1.48
   5-Aminopentanoate + 2-Oxoglutarate <-> L-Glutamate + 5-Oxopentanoate  (cytosol)
   Genes: k141_251_5

2. Glutarate-semialdehyde:NAD+ oxidoreductase, EC 1.2.1.20
   H2O + NAD+ + 5-Oxopentanoate <-> Glutarate + 2 H+ + NADH  (cytosol)
   Genes: k141_251_4 or k141_255_16

3. Glutaryl-CoA synthetase, EC 6.2.1.6
   ATP + CoA + Glutarate -> ADP + Glutaryl-CoA mitochondria + Phosphate  (cytosol)
   Genes: k141_206_157

4. Glutaryl CoAdihydrolipoamide S succinyltransferase, EC 2.3.1.61
   S-Glutaryldihydrolipoamide + CoA <-> Dihydrolipoamide + Glutaryl-CoA mitochondria  (cytosol)
   Genes: k141_206_159 or k141_206_160

5. Glutaryl-CoA dehydrogenase (citosol), EC 1.3.8.6, 1.3.99.7
   FAD + Glutaryl-CoA mitochondria + H+ -> Crotonoyl-CoA + CO2 + FADH2  (cytosol)
   Genes: k141_272_80

6. Glutarate hydroxylase
   2-Oxoglutarate + Glutarate + O2 -> (S)-2-Hydroxyglutarate + CO2 + Succinate  (cytosol)
   Genes: k141_251_2

7. Lysine racemase, EC 5.1.1.5, 5.1.1.9
   L-Lysine <-> D-Lysine  (cytosol)
   Genes: k141_68_20

8. D Amino acid dehydrogenase
   FAD + H2O + D-Lysine -> 6-Amino-2-oxohexanoate + FADH2 + Ammonium  (cytosol)
   Genes: k141_21_21

9. D Lysine2 oxoglutarate aminotransferase
   2-Oxoglutarate + D-Lysine <-> 6-Amino-2-oxohexanoate + D-Glutamate  (cytosol)
   Genes: k141_68_19

10. D Lysinepyruvate aminotransferase
   D-Lysine + Pyruvate <-> 6-Amino-2-oxohexanoate + D-Alanine  (cytosol)
   Genes: k141_68_19

11. 2 Oxoadipatelipoamde 2 oxidoreductase decarboxylating and acceptor succinylating, EC 1.2.4.2
   2 Oxoadipate + H+ + Lipoamide -> S-Glutaryldihydrolipoamide + CO2  (cytosol)
   Genes: k141_206_159

Genes: k141_251_5, k141_21_21, k141_68_19, k141_206_157, k141_206_159, k141_206_160, k141_251_2, k141_272_80, k141_68_20, k141_251_4, k141_255_16